Organism: Homo sapiens
Location: Cytoplasm
General function: Involved in phosphatidylcholine binding
Specific function: Catalyzes the transfer of phosphatidylcholine between membranes. Binds a single lipid molecule
Domains: START (PF01852)

Associated metabolites:
PC(16:0/16:0); PC(18:1(9Z)/18:1(9Z)); PC(14:0/14:0); PC(14:0/14:1(9Z)); PC(14:0/15:0); PC(14:0/16:0); PC(14:0/16:1(9Z)); PC(14:0/18:0); PC(14:0/18:1(11Z)); PC(14:0/18:1(9Z)); PC(14:0/18:2(9Z,12Z)); PC(14:0/18:3(6Z,9Z,12Z)); PC(14:0/18:3(9Z,12Z,15Z)); PC(14:0/18:4(6Z,9Z,12Z,15Z)); PC(14:0/20:0); PC(14:0/20:1(11Z)); PC(14:0/20:2(11Z,14Z)); PC(14:0/20:3(5Z,8Z,11Z)); PC(14:0/20:3(8Z,11Z,14Z)); PC(14:0/20:4(5Z,8Z,11Z,14Z)); PC(14:0/20:4(8Z,11Z,14Z,17Z)); PC(14:0/20:5(5Z,8Z,11Z,14Z,17Z)); PC(14:0/22:0); PC(14:0/22:1(13Z)); PC(14:0/22:2(13Z,16Z)); PC(14:0/22:4(7Z,10Z,13Z,16Z)); PC(14:0/22:5(4Z,7Z,10Z,13Z,16Z)); PC(14:0/22:5(7Z,10Z,13Z,16Z,19Z)); PC(14:0/22:6(4Z,7Z,10Z,13Z,16Z,19Z)); PC(14:0/24:0); PC(14:0/24:1(15Z)); PC(14:0/P-16:0); PC(14:0/P-18:0); PC(14:0/P-18:1(11Z)); PC(14:0/P-18:1(9Z)); PC(14:1(9Z)/14:0); PC(14:1(9Z)/14:1(9Z)); PC(14:1(9Z)/15:0); PC(14:1(9Z)/16:0); PC(14:1(9Z)/16:1(9Z)); PC(14:1(9Z)/18:0); PC(14:1(9Z)/18:1(11Z)); PC(14:1(9Z)/18:1(9Z)); PC(14:1(9Z)/18:2(9Z,12Z)); PC(14:1(9Z)/18:3(6Z,9Z,12Z)); PC(14:1(9Z)/18:3(9Z,12Z,15Z)); PC(14:1(9Z)/18:4(6Z,9Z,12Z,15Z)); PC(14:1(9Z)/20:0); PC(14:1(9Z)/20:1(11Z)); PC(14:1(9Z)/20:2(11Z,14Z)); PC(14:1(9Z)/20:3(5Z,8Z,11Z)); PC(14:1(9Z)/20:3(8Z,11Z,14Z)); PC(14:1(9Z)/20:4(5Z,8Z,11Z,14Z)); PC(14:1(9Z)/20:4(8Z,11Z,14Z,17Z)); PC(14:1(9Z)/20:5(5Z,8Z,11Z,14Z,17Z)); PC(14:1(9Z)/22:0); PC(14:1(9Z)/22:1(13Z)); PC(14:1(9Z)/22:2(13Z,16Z)); PC(14:1(9Z)/22:4(7Z,10Z,13Z,16Z)); PC(14:1(9Z)/22:5(4Z,7Z,10Z,13Z,16Z)); PC(14:1(9Z)/22:5(7Z,10Z,13Z,16Z,19Z)); PC(14:1(9Z)/22:6(4Z,7Z,10Z,13Z,16Z,19Z)); PC(14:1(9Z)/24:0); PC(14:1(9Z)/24:1(15Z)); PC(14:1(9Z)/P-16:0); PC(14:1(9Z)/P-18:0); PC(14:1(9Z)/P-18:1(11Z)); PC(14:1(9Z)/P-18:1(9Z)); PC(15:0/14:0); PC(15:0/14:1(9Z)); PC(15:0/15:0); PC(15:0/16:0); PC(15:0/16:1(9Z)); PC(15:0/18:0); PC(15:0/18:1(11Z)); PC(15:0/18:1(9Z)); PC(15:0/18:2(9Z,12Z)); PC(15:0/18:3(6Z,9Z,12Z)); PC(15:0/18:3(9Z,12Z,15Z)); PC(15:0/18:4(6Z,9Z,12Z,15Z)); PC(15:0/20:0); PC(15:0/20:1(11Z)); PC(15:0/20:2(11Z,14Z)); PC(15:0/20:3(5Z,8Z,11Z)); PC(15:0/20:3(8Z,11Z,14Z)); PC(15:0/20:4(5Z,8Z,11Z,14Z)); PC(15:0/20:4(8Z,11Z,14Z,17Z)); PC(15:0/20:5(5Z,8Z,11Z,14Z,17Z)); PC(15:0/22:1(13Z)); PC(15:0/22:0); PC(15:0/22:2(13Z,16Z)); PC(15:0/22:4(7Z,10Z,13Z,16Z)); PC(15:0/22:5(4Z,7Z,10Z,13Z,16Z)); PC(15:0/22:5(7Z,10Z,13Z,16Z,19Z)); PC(15:0/22:6(4Z,7Z,10Z,13Z,16Z,19Z)); PC(15:0/24:0); PC(15:0/24:1(15Z)); PC(15:0/P-16:0); PC(15:0/P-18:0); PC(15:0/P-18:1(11Z)); PC(15:0/P-18:1(9Z)); PC(16:0/14:0); PC(16:0/14:1(9Z)); PC(16:0/15:0); PC(16:0/16:1(9Z)); PC(16:0/18:0); PC(16:0/18:1(11Z)); PC(16:0/18:1(9Z)); PC(16:0/18:2(9Z,12Z)); PC(16:0/18:3(6Z,9Z,12Z)); PC(16:0/18:3(9Z,12Z,15Z)); PC(16:0/18:4(6Z,9Z,12Z,15Z)); PC(16:0/20:0); PC(16:0/20:1(11Z)); PC(16:0/20:2(11Z,14Z)); PC(16:0/20:3(5Z,8Z,11Z)); PC(16:0/20:3(8Z,11Z,14Z)); PC(16:0/20:4(5Z,8Z,11Z,14Z)); PC(16:0/20:4(8Z,11Z,14Z,17Z)); PC(16:0/20:5(5Z,8Z,11Z,14Z,17Z)); PC(16:0/22:0); PC(16:0/22:1(13Z)); PC(16:0/22:2(13Z,16Z)); PC(16:0/22:4(7Z,10Z,13Z,16Z)); PC(16:0/22:5(4Z,7Z,10Z,13Z,16Z)); PC(16:0/22:5(7Z,10Z,13Z,16Z,19Z)); PC(16:0/22:6(4Z,7Z,10Z,13Z,16Z,19Z)); PC(16:0/24:0); PC(16:0/24:1(15Z)); PC(16:0/P-16:0); PC(16:0/P-18:0); PC(16:0/P-18:1(11Z)); PC(16:0/P-18:1(9Z)); PC(16:1(9Z)/14:0); PC(16:1(9Z)/14:1(9Z)); PC(16:1(9Z)/15:0); PC(16:1(9Z)/16:0); PC(16:1(9Z)/16:1(9Z)); PC(16:1(9Z)/18:0); PC(16:1(9Z)/18:1(11Z)); PC(16:1(9Z)/18:1(9Z)); PC(16:1(9Z)/18:2(9Z,12Z)); PC(16:1(9Z)/18:3(6Z,9Z,12Z)); PC(16:1(9Z)/18:3(9Z,12Z,15Z)); PC(16:1(9Z)/18:4(6Z,9Z,12Z,15Z)); PC(16:1(9Z)/20:0); PC(16:1(9Z)/20:1(11Z)); PC(16:1(9Z)/20:2(11Z,14Z)); PC(16:1(9Z)/20:3(5Z,8Z,11Z)); PC(16:1(9Z)/20:3(8Z,11Z,14Z)); PC(16:1(9Z)/20:4(5Z,8Z,11Z,14Z)); PC(16:1(9Z)/20:4(8Z,11Z,14Z,17Z)); PC(16:1(9Z)/20:5(5Z,8Z,11Z,14Z,17Z)); PC(16:1(9Z)/22:0); PC(16:1(9Z)/22:1(13Z)); PC(16:1(9Z)/22:2(13Z,16Z)); PC(16:1(9Z)/22:4(7Z,10Z,13Z,16Z)); PC(16:1(9Z)/22:5(4Z,7Z,10Z,13Z,16Z)); PC(16:1(9Z)/22:6(4Z,7Z,10Z,13Z,16Z,19Z)); PC(16:1(9Z)/22:5(7Z,10Z,13Z,16Z,19Z)); PC(16:1(9Z)/24:0); PC(16:1(9Z)/24:1(15Z)); PC(16:1(9Z)/P-16:0); PC(16:1(9Z)/P-18:0); PC(16:1(9Z)/P-18:1(11Z)); PC(16:1(9Z)/P-18:1(9Z)); PC(18:0/14:0); PC(18:0/14:1(9Z)); PC(18:0/15:0); PC(18:0/16:0); PC(18:0/16:1(9Z)); PC(18:0/18:0); PC(18:0/18:1(11Z)); PC(18:0/18:1(9Z)); PC(18:0/18:2(9Z,12Z)); PC(18:0/18:3(6Z,9Z,12Z)); PC(18:0/18:3(9Z,12Z,15Z)); PC(18:0/18:4(6Z,9Z,12Z,15Z)); PC(18:0/20:0); PC(18:0/20:1(11Z)); PC(18:0/20:2(11Z,14Z)); PC(18:0/20:3(5Z,8Z,11Z)); PC(18:0/20:3(8Z,11Z,14Z)); PC(18:0/20:4(5Z,8Z,11Z,14Z)); PC(18:0/20:4(8Z,11Z,14Z,17Z)); PC(18:0/20:5(5Z,8Z,11Z,14Z,17Z)); PC(18:0/22:0); PC(18:0/22:1(13Z)); PC(18:0/22:2(13Z,16Z)); PC(18:0/22:4(7Z,10Z,13Z,16Z)); PC(18:0/22:5(4Z,7Z,10Z,13Z,16Z)); PC(18:0/22:5(7Z,10Z,13Z,16Z,19Z)); PC(18:0/22:6(4Z,7Z,10Z,13Z,16Z,19Z)); PC(18:0/24:0); PC(18:0/24:1(15Z)); PC(18:0/P-16:0); PC(18:0/P-18:0); PC(18:0/P-18:1(11Z)); PC(18:0/P-18:1(9Z)); PC(18:1(11Z)/14:0); PC(18:1(11Z)/14:1(9Z)); PC(18:1(11Z)/15:0); PC(18:1(11Z)/16:0); PC(18:1(11Z)/16:1(9Z)); PC(18:1(11Z)/18:0); PC(18:1(11Z)/18:1(11Z)); PC(18:1(11Z)/18:1(9Z)); PC(18:1(11Z)/18:2(9Z,12Z)); PC(18:1(11Z)/18:3(6Z,9Z,12Z)); PC(18:1(11Z)/18:3(9Z,12Z,15Z)); PC(18:1(11Z)/18:4(6Z,9Z,12Z,15Z)); PC(18:1(11Z)/20:0); PC(18:1(11Z)/20:1(11Z)); PC(18:1(11Z)/20:2(11Z,14Z)); PC(18:1(11Z)/20:3(5Z,8Z,11Z)); PC(18:1(11Z)/20:3(8Z,11Z,14Z)); PC(18:1(11Z)/20:4(5Z,8Z,11Z,14Z)); PC(18:1(11Z)/20:4(8Z,11Z,14Z,17Z)); PC(18:1(11Z)/20:5(5Z,8Z,11Z,14Z,17Z)); PC(18:1(11Z)/22:0); PC(18:1(11Z)/22:1(13Z)); PC(18:1(11Z)/22:2(13Z,16Z)); PC(18:1(11Z)/22:4(7Z,10Z,13Z,16Z)); PC(18:1(11Z)/22:5(4Z,7Z,10Z,13Z,16Z)); PC(18:1(11Z)/22:5(7Z,10Z,13Z,16Z,19Z)); PC(18:1(11Z)/22:6(4Z,7Z,10Z,13Z,16Z,19Z)); PC(18:1(11Z)/24:0); PC(18:1(11Z)/24:1(15Z)); PC(18:1(11Z)/P-16:0); PC(18:1(11Z)/P-18:0); PC(18:1(11Z)/P-18:1(11Z)); PC(18:1(11Z)/P-18:1(9Z)); PC(18:1(9Z)/14:0); PC(18:1(9Z)/14:1(9Z)); PC(18:1(9Z)/15:0); PC(18:1(9Z)/16:0); PC(18:1(9Z)/16:1(9Z)); PC(18:1(9Z)/18:0); PC(18:1(9Z)/18:1(11Z)); PC(18:1(9Z)/18:2(9Z,12Z)); PC(18:1(9Z)/18:3(6Z,9Z,12Z)); PC(18:1(9Z)/18:3(9Z,12Z,15Z)); PC(18:1(9Z)/18:4(6Z,9Z,12Z,15Z)); PC(18:1(9Z)/20:0); PC(18:1(9Z)/20:1(11Z)); PC(18:1(9Z)/20:2(11Z,14Z)); PC(18:1(9Z)/20:3(5Z,8Z,11Z)); PC(18:1(9Z)/20:3(8Z,11Z,14Z)); PC(18:1(9Z)/20:4(5Z,8Z,11Z,14Z)); PC(18:1(9Z)/20:4(8Z,11Z,14Z,17Z)); PC(18:1(9Z)/20:5(5Z,8Z,11Z,14Z,17Z)); PC(18:1(9Z)/22:0); PC(18:1(9Z)/22:1(13Z)); PC(18:1(9Z)/22:2(13Z,16Z)); PC(18:1(9Z)/22:4(7Z,10Z,13Z,16Z)); PC(18:1(9Z)/22:5(4Z,7Z,10Z,13Z,16Z)); PC(18:1(9Z)/22:5(7Z,10Z,13Z,16Z,19Z)); PC(18:1(9Z)/22:6(4Z,7Z,10Z,13Z,16Z,19Z)); PC(18:1(9Z)/24:0); PC(18:1(9Z)/24:1(15Z)); PC(18:1(9Z)/P-16:0); PC(18:1(9Z)/P-18:0); PC(18:1(9Z)/P-18:1(11Z)); PC(18:1(9Z)/P-18:1(9Z)); PC(18:2(9Z,12Z)/14:0); PC(18:2(9Z,12Z)/14:1(9Z)); PC(18:2(9Z,12Z)/15:0); PC(18:2(9Z,12Z)/16:0); PC(18:2(9Z,12Z)/16:1(9Z)); PC(18:2(9Z,12Z)/18:0); PC(18:2(9Z,12Z)/18:1(11Z)); PC(18:2(9Z,12Z)/18:1(9Z)); PC(18:2(9Z,12Z)/18:2(9Z,12Z)); PC(18:2(9Z,12Z)/20:3(5Z,8Z,11Z)); PC(18:2(9Z,12Z)/18:3(6Z,9Z,12Z)); PC(18:2(9Z,12Z)/18:3(9Z,12Z,15Z)); PC(18:2(9Z,12Z)/18:4(6Z,9Z,12Z,15Z)); PC(18:2(9Z,12Z)/20:0); PC(18:2(9Z,12Z)/20:1(11Z)); PC(18:2(9Z,12Z)/20:2(11Z,14Z)); PC(18:2(9Z,12Z)/20:3(8Z,11Z,14Z)); PC(18:2(9Z,12Z)/20:4(5Z,8Z,11Z,14Z)); PC(18:2(9Z,12Z)/20:4(8Z,11Z,14Z,17Z)); PC(18:2(9Z,12Z)/20:5(5Z,8Z,11Z,14Z,17Z)); PC(18:2(9Z,12Z)/22:0); PC(18:2(9Z,12Z)/22:1(13Z)); PC(18:2(9Z,12Z)/22:2(13Z,16Z)); PC(18:2(9Z,12Z)/22:4(7Z,10Z,13Z,16Z)); PC(18:2(9Z,12Z)/22:5(4Z,7Z,10Z,13Z,16Z)); PC(18:2(9Z,12Z)/22:5(7Z,10Z,13Z,16Z,19Z)); PC(18:2(9Z,12Z)/22:6(4Z,7Z,10Z,13Z,16Z,19Z)); PC(18:2(9Z,12Z)/24:0); PC(18:2(9Z,12Z)/24:1(15Z)); PC(18:2(9Z,12Z)/P-16:0); PC(18:2(9Z,12Z)/P-18:0); PC(18:2(9Z,12Z)/P-18:1(11Z)); PC(18:2(9Z,12Z)/P-18:1(9Z)); PC(18:3(6Z,9Z,12Z)/14:0); PC(18:3(6Z,9Z,12Z)/14:1(9Z)); PC(18:3(6Z,9Z,12Z)/15:0); PC(18:3(6Z,9Z,12Z)/16:0); PC(18:3(6Z,9Z,12Z)/16:1(9Z)); PC(18:3(6Z,9Z,12Z)/18:0); PC(18:3(6Z,9Z,12Z)/18:1(11Z)); PC(18:3(6Z,9Z,12Z)/18:1(9Z)); PC(18:3(6Z,9Z,12Z)/18:2(9Z,12Z)); PC(18:3(6Z,9Z,12Z)/18:3(6Z,9Z,12Z)); PC(18:3(6Z,9Z,12Z)/18:3(9Z,12Z,15Z)); PC(18:3(6Z,9Z,12Z)/18:4(6Z,9Z,12Z,15Z)); PC(18:3(6Z,9Z,12Z)/20:0); PC(18:3(6Z,9Z,12Z)/20:1(11Z)); PC(18:3(6Z,9Z,12Z)/20:2(11Z,14Z)); PC(18:3(6Z,9Z,12Z)/20:3(5Z,8Z,11Z)); PC(18:3(6Z,9Z,12Z)/20:3(8Z,11Z,14Z)); PC(18:3(6Z,9Z,12Z)/20:4(5Z,8Z,11Z,14Z)); PC(18:3(6Z,9Z,12Z)/20:4(8Z,11Z,14Z,17Z)); PC(18:3(6Z,9Z,12Z)/20:5(5Z,8Z,11Z,14Z,17Z)); PC(18:3(6Z,9Z,12Z)/22:0); PC(18:3(6Z,9Z,12Z)/22:1(13Z)); PC(18:3(6Z,9Z,12Z)/22:2(13Z,16Z)); PC(18:3(6Z,9Z,12Z)/22:4(7Z,10Z,13Z,16Z)); PC(18:3(6Z,9Z,12Z)/22:5(4Z,7Z,10Z,13Z,16Z)); PC(18:3(6Z,9Z,12Z)/22:5(7Z,10Z,13Z,16Z,19Z)); PC(18:3(6Z,9Z,12Z)/22:6(4Z,7Z,10Z,13Z,16Z,19Z)); PC(18:3(6Z,9Z,12Z)/24:0); PC(18:3(6Z,9Z,12Z)/24:1(15Z)); PC(18:3(6Z,9Z,12Z)/P-16:0); PC(18:3(6Z,9Z,12Z)/P-18:0); PC(18:3(6Z,9Z,12Z)/P-18:1(11Z)); PC(18:3(6Z,9Z,12Z)/P-18:1(9Z)); PC(18:3(9Z,12Z,15Z)/14:0); PC(18:3(9Z,12Z,15Z)/14:1(9Z)); PC(18:3(9Z,12Z,15Z)/15:0); PC(18:3(9Z,12Z,15Z)/16:0); PC(18:3(9Z,12Z,15Z)/16:1(9Z)); PC(18:3(9Z,12Z,15Z)/18:0); PC(18:3(9Z,12Z,15Z)/18:1(11Z)); PC(18:3(9Z,12Z,15Z)/18:1(9Z)); PC(18:3(9Z,12Z,15Z)/18:2(9Z,12Z)); PC(18:3(9Z,12Z,15Z)/18:3(6Z,9Z,12Z)); PC(18:3(9Z,12Z,15Z)/18:3(9Z,12Z,15Z)); PC(18:3(9Z,12Z,15Z)/18:4(6Z,9Z,12Z,15Z)); PC(18:3(9Z,12Z,15Z)/20:0); PC(18:3(9Z,12Z,15Z)/20:1(11Z)); PC(18:3(9Z,12Z,15Z)/20:2(11Z,14Z)); PC(18:3(9Z,12Z,15Z)/20:3(5Z,8Z,11Z)); PC(18:3(9Z,12Z,15Z)/20:3(8Z,11Z,14Z)); PC(18:3(9Z,12Z,15Z)/20:4(5Z,8Z,11Z,14Z)); PC(18:3(9Z,12Z,15Z)/20:4(8Z,11Z,14Z,17Z)); PC(18:3(9Z,12Z,15Z)/20:5(5Z,8Z,11Z,14Z,17Z)); PC(18:3(9Z,12Z,15Z)/22:0); PC(18:3(9Z,12Z,15Z)/22:1(13Z)); PC(18:3(9Z,12Z,15Z)/22:2(13Z,16Z)); PC(18:3(9Z,12Z,15Z)/22:4(7Z,10Z,13Z,16Z)); PC(18:3(9Z,12Z,15Z)/22:5(4Z,7Z,10Z,13Z,16Z)); PC(18:3(9Z,12Z,15Z)/22:5(7Z,10Z,13Z,16Z,19Z)); PC(18:3(9Z,12Z,15Z)/22:6(4Z,7Z,10Z,13Z,16Z,19Z)); PC(18:3(9Z,12Z,15Z)/24:0); PC(18:3(9Z,12Z,15Z)/24:1(15Z)); PC(18:3(9Z,12Z,15Z)/P-16:0); PC(18:3(9Z,12Z,15Z)/P-18:0); PC(18:3(9Z,12Z,15Z)/P-18:1(11Z)); PC(18:3(9Z,12Z,15Z)/P-18:1(9Z)); PC(18:4(6Z,9Z,12Z,15Z)/14:0); PC(18:4(6Z,9Z,12Z,15Z)/14:1(9Z)); PC(18:4(6Z,9Z,12Z,15Z)/15:0); PC(18:4(6Z,9Z,12Z,15Z)/16:0); PC(18:4(6Z,9Z,12Z,15Z)/16:1(9Z)); PC(18:4(6Z,9Z,12Z,15Z)/18:0); PC(18:4(6Z,9Z,12Z,15Z)/18:1(11Z)); PC(18:4(6Z,9Z,12Z,15Z)/18:1(9Z)); PC(18:4(6Z,9Z,12Z,15Z)/18:2(9Z,12Z)); PC(18:4(6Z,9Z,12Z,15Z)/18:3(6Z,9Z,12Z)); PC(18:4(6Z,9Z,12Z,15Z)/18:3(9Z,12Z,15Z)); PC(18:4(6Z,9Z,12Z,15Z)/18:4(6Z,9Z,12Z,15Z)); PC(18:4(6Z,9Z,12Z,15Z)/20:0); PC(18:4(6Z,9Z,12Z,15Z)/20:1(11Z)); PC(18:4(6Z,9Z,12Z,15Z)/20:2(11Z,14Z)); PC(18:4(6Z,9Z,12Z,15Z)/20:3(5Z,8Z,11Z)); PC(18:4(6Z,9Z,12Z,15Z)/20:3(8Z,11Z,14Z)); PC(18:4(6Z,9Z,12Z,15Z)/20:4(5Z,8Z,11Z,14Z)); PC(18:4(6Z,9Z,12Z,15Z)/20:4(8Z,11Z,14Z,17Z)); PC(18:4(6Z,9Z,12Z,15Z)/20:5(5Z,8Z,11Z,14Z,17Z)); PC(18:4(6Z,9Z,12Z,15Z)/22:0); PC(18:4(6Z,9Z,12Z,15Z)/22:1(13Z)); PC(18:4(6Z,9Z,12Z,15Z)/22:2(13Z,16Z)); PC(18:4(6Z,9Z,12Z,15Z)/22:4(7Z,10Z,13Z,16Z)); PC(18:4(6Z,9Z,12Z,15Z)/22:5(4Z,7Z,10Z,13Z,16Z)); PC(18:4(6Z,9Z,12Z,15Z)/22:5(7Z,10Z,13Z,16Z,19Z)); PC(18:4(6Z,9Z,12Z,15Z)/22:6(4Z,7Z,10Z,13Z,16Z,19Z)); PC(18:4(6Z,9Z,12Z,15Z)/24:0); PC(18:4(6Z,9Z,12Z,15Z)/24:1(15Z)); PC(18:4(6Z,9Z,12Z,15Z)/P-16:0); PC(18:4(6Z,9Z,12Z,15Z)/P-18:0); PC(18:4(6Z,9Z,12Z,15Z)/P-18:1(11Z)); PC(18:4(6Z,9Z,12Z,15Z)/P-18:1(9Z)); PC(20:0/14:0); PC(20:0/14:1(9Z)); PC(20:0/15:0); PC(20:0/16:0); PC(20:0/16:1(9Z)); PC(20:0/18:0); PC(20:0/18:1(11Z)); PC(20:0/18:1(9Z)); PC(20:0/18:2(9Z,12Z)); PC(20:0/18:3(6Z,9Z,12Z)); PC(20:0/18:3(9Z,12Z,15Z)); PC(20:0/18:4(6Z,9Z,12Z,15Z)); PC(20:0/20:0); PC(20:0/20:1(11Z)); PC(20:0/20:2(11Z,14Z)); PC(20:0/20:3(5Z,8Z,11Z)); PC(20:0/20:3(8Z,11Z,14Z)); PC(20:0/20:4(5Z,8Z,11Z,14Z)); PC(20:0/20:4(8Z,11Z,14Z,17Z)); PC(20:0/20:5(5Z,8Z,11Z,14Z,17Z)); PC(20:0/22:0); PC(20:0/22:1(13Z)); PC(20:0/22:2(13Z,16Z)); PC(20:0/22:4(7Z,10Z,13Z,16Z)); PC(20:0/22:5(4Z,7Z,10Z,13Z,16Z)); PC(20:0/22:5(7Z,10Z,13Z,16Z,19Z)); PC(20:0/22:6(4Z,7Z,10Z,13Z,16Z,19Z)); PC(20:0/24:0); PC(20:0/24:1(15Z)); PC(20:0/P-16:0); PC(20:0/P-18:0); PC(20:0/P-18:1(11Z)); PC(20:0/P-18:1(9Z)); PC(20:1(11Z)/14:0); PC(20:1(11Z)/14:1(9Z)); PC(20:1(11Z)/15:0); PC(20:1(11Z)/16:0); PC(20:1(11Z)/16:1(9Z)); PC(20:1(11Z)/18:0); PC(20:1(11Z)/18:1(11Z)); PC(20:1(11Z)/18:1(9Z)); PC(20:1(11Z)/18:2(9Z,12Z)); PC(20:1(11Z)/18:3(6Z,9Z,12Z)); PC(20:1(11Z)/18:3(9Z,12Z,15Z)); PC(20:1(11Z)/18:4(6Z,9Z,12Z,15Z)); PC(20:1(11Z)/20:0); PC(20:1(11Z)/20:1(11Z)); PC(20:1(11Z)/20:2(11Z,14Z)); PC(20:1(11Z)/20:3(5Z,8Z,11Z)); PC(20:1(11Z)/20:3(8Z,11Z,14Z)); PC(20:1(11Z)/20:4(5Z,8Z,11Z,14Z)); PC(20:1(11Z)/20:4(8Z,11Z,14Z,17Z)); PC(20:1(11Z)/20:5(5Z,8Z,11Z,14Z,17Z)); PC(20:1(11Z)/22:0); PC(20:1(11Z)/22:1(13Z)); PC(20:1(11Z)/22:2(13Z,16Z)); PC(20:1(11Z)/22:4(7Z,10Z,13Z,16Z)); PC(20:1(11Z)/22:5(4Z,7Z,10Z,13Z,16Z)); PC(20:1(11Z)/22:5(7Z,10Z,13Z,16Z,19Z)); PC(20:1(11Z)/22:6(4Z,7Z,10Z,13Z,16Z,19Z)); PC(20:1(11Z)/24:0); PC(20:1(11Z)/24:1(15Z)); PC(20:1(11Z)/P-16:0); PC(20:1(11Z)/P-18:0); PC(20:1(11Z)/P-18:1(11Z)); PC(20:1(11Z)/P-18:1(9Z)); PC(20:2(11Z,14Z)/14:0); PC(20:2(11Z,14Z)/14:1(9Z)); PC(20:2(11Z,14Z)/15:0); PC(20:2(11Z,14Z)/16:0); PC(20:2(11Z,14Z)/16:1(9Z)); PC(20:2(11Z,14Z)/18:0); PC(20:2(11Z,14Z)/18:1(11Z)); PC(20:2(11Z,14Z)/18:1(9Z)); PC(20:2(11Z,14Z)/18:2(9Z,12Z)); PC(20:2(11Z,14Z)/18:3(6Z,9Z,12Z)); PC(20:2(11Z,14Z)/18:3(9Z,12Z,15Z)); PC(20:2(11Z,14Z)/18:4(6Z,9Z,12Z,15Z)); PC(20:2(11Z,14Z)/20:0); PC(20:2(11Z,14Z)/20:1(11Z)); PC(20:2(11Z,14Z)/20:2(11Z,14Z)); PC(20:2(11Z,14Z)/20:3(5Z,8Z,11Z)); PC(20:2(11Z,14Z)/20:3(8Z,11Z,14Z)); PC(20:2(11Z,14Z)/20:4(5Z,8Z,11Z,14Z)); PC(20:2(11Z,14Z)/20:4(8Z,11Z,14Z,17Z)); PC(20:2(11Z,14Z)/20:5(5Z,8Z,11Z,14Z,17Z)); PC(20:2(11Z,14Z)/22:0); PC(20:2(11Z,14Z)/22:1(13Z)); PC(20:2(11Z,14Z)/22:2(13Z,16Z)); PC(20:2(11Z,14Z)/22:4(7Z,10Z,13Z,16Z)); PC(20:2(11Z,14Z)/22:5(4Z,7Z,10Z,13Z,16Z)); PC(20:2(11Z,14Z)/22:5(7Z,10Z,13Z,16Z,19Z)); PC(20:2(11Z,14Z)/22:6(4Z,7Z,10Z,13Z,16Z,19Z)); PC(20:2(11Z,14Z)/24:0); PC(20:2(11Z,14Z)/24:1(15Z)); PC(20:2(11Z,14Z)/P-16:0); PC(20:2(11Z,14Z)/P-18:0); PC(20:2(11Z,14Z)/P-18:1(11Z)); PC(20:2(11Z,14Z)/P-18:1(9Z)); PC(20:3(5Z,8Z,11Z)/14:0); PC(20:3(5Z,8Z,11Z)/14:1(9Z)); PC(20:3(5Z,8Z,11Z)/15:0); PC(20:3(5Z,8Z,11Z)/16:0); PC(20:3(5Z,8Z,11Z)/16:1(9Z)); PC(20:3(5Z,8Z,11Z)/18:0); PC(20:3(5Z,8Z,11Z)/18:1(11Z)); PC(20:3(5Z,8Z,11Z)/18:1(9Z)); PC(20:3(5Z,8Z,11Z)/18:2(9Z,12Z)); PC(20:3(5Z,8Z,11Z)/18:3(6Z,9Z,12Z)); PC(20:3(5Z,8Z,11Z)/18:3(9Z,12Z,15Z)); PC(20:3(5Z,8Z,11Z)/18:4(6Z,9Z,12Z,15Z)); PC(20:3(5Z,8Z,11Z)/20:0); PC(20:3(5Z,8Z,11Z)/20:1(11Z)); PC(20:3(5Z,8Z,11Z)/20:2(11Z,14Z)); PC(20:3(5Z,8Z,11Z)/20:3(5Z,8Z,11Z)); PC(20:3(5Z,8Z,11Z)/20:3(8Z,11Z,14Z)); PC(20:3(5Z,8Z,11Z)/20:4(5Z,8Z,11Z,14Z)); PC(20:3(5Z,8Z,11Z)/20:4(8Z,11Z,14Z,17Z)); PC(20:3(5Z,8Z,11Z)/20:5(5Z,8Z,11Z,14Z,17Z)); PC(20:3(5Z,8Z,11Z)/22:0); PC(20:3(5Z,8Z,11Z)/22:1(13Z)); PC(20:3(5Z,8Z,11Z)/22:2(13Z,16Z)); PC(20:3(5Z,8Z,11Z)/22:4(7Z,10Z,13Z,16Z)); PC(20:3(5Z,8Z,11Z)/22:5(4Z,7Z,10Z,13Z,16Z)); PC(20:3(5Z,8Z,11Z)/22:5(7Z,10Z,13Z,16Z,19Z)); PC(20:3(5Z,8Z,11Z)/22:6(4Z,7Z,10Z,13Z,16Z,19Z)); PC(20:3(5Z,8Z,11Z)/24:0); PC(20:3(5Z,8Z,11Z)/24:1(15Z)); PC(20:3(5Z,8Z,11Z)/P-16:0); PC(20:3(5Z,8Z,11Z)/P-18:0); PC(20:3(5Z,8Z,11Z)/P-18:1(11Z)); PC(20:3(5Z,8Z,11Z)/P-18:1(9Z)); PC(20:3(8Z,11Z,14Z)/14:0); PC(20:3(8Z,11Z,14Z)/14:1(9Z)); PC(20:3(8Z,11Z,14Z)/15:0); PC(20:3(8Z,11Z,14Z)/16:0); PC(20:3(8Z,11Z,14Z)/16:1(9Z)); PC(20:3(8Z,11Z,14Z)/18:0); PC(20:3(8Z,11Z,14Z)/18:1(11Z)); PC(20:3(8Z,11Z,14Z)/18:1(9Z)); PC(20:3(8Z,11Z,14Z)/18:2(9Z,12Z)); PC(20:3(8Z,11Z,14Z)/18:3(6Z,9Z,12Z)); PC(20:3(8Z,11Z,14Z)/18:3(9Z,12Z,15Z)); PC(20:3(8Z,11Z,14Z)/18:4(6Z,9Z,12Z,15Z)); PC(20:3(8Z,11Z,14Z)/20:0); PC(20:3(8Z,11Z,14Z)/20:2(11Z,14Z)); PC(20:3(8Z,11Z,14Z)/20:3(5Z,8Z,11Z)); PC(20:3(8Z,11Z,14Z)/20:3(8Z,11Z,14Z)); PC(20:3(8Z,11Z,14Z)/20:4(5Z,8Z,11Z,14Z)); PC(20:3(8Z,11Z,14Z)/20:4(8Z,11Z,14Z,17Z)); PC(20:3(8Z,11Z,14Z)/20:5(5Z,8Z,11Z,14Z,17Z)); PC(20:3(8Z,11Z,14Z)/22:0); PC(20:3(8Z,11Z,14Z)/22:1(13Z)); PC(20:3(8Z,11Z,14Z)/22:2(13Z,16Z)); PC(20:3(8Z,11Z,14Z)/22:4(7Z,10Z,13Z,16Z)); PC(20:3(8Z,11Z,14Z)/22:5(4Z,7Z,10Z,13Z,16Z)); PC(20:3(8Z,11Z,14Z)/22:5(7Z,10Z,13Z,16Z,19Z)); PC(20:3(8Z,11Z,14Z)/22:6(4Z,7Z,10Z,13Z,16Z,19Z)); PC(20:3(8Z,11Z,14Z)/24:0); PC(20:3(8Z,11Z,14Z)/24:1(15Z)); PC(20:3(8Z,11Z,14Z)/P-16:0); PC(20:3(8Z,11Z,14Z)/P-18:0); PC(20:3(8Z,11Z,14Z)/P-18:1(11Z)); PC(20:3(8Z,11Z,14Z)/P-18:1(9Z)); PC(20:4(5Z,8Z,11Z,14Z)/14:0); PC(20:4(5Z,8Z,11Z,14Z)/14:1(9Z)); PC(20:4(5Z,8Z,11Z,14Z)/15:0); PC(20:4(5Z,8Z,11Z,14Z)/16:0); PC(20:4(5Z,8Z,11Z,14Z)/16:1(9Z)); PC(20:4(5Z,8Z,11Z,14Z)/18:0); PC(20:4(5Z,8Z,11Z,14Z)/18:1(11Z)); PC(20:4(5Z,8Z,11Z,14Z)/18:1(9Z)); PC(20:4(5Z,8Z,11Z,14Z)/18:2(9Z,12Z)); PC(20:4(5Z,8Z,11Z,14Z)/18:3(6Z,9Z,12Z)); PC(20:4(5Z,8Z,11Z,14Z)/18:3(9Z,12Z,15Z)); PC(20:4(5Z,8Z,11Z,14Z)/18:4(6Z,9Z,12Z,15Z)); PC(20:4(5Z,8Z,11Z,14Z)/20:0); PC(20:4(5Z,8Z,11Z,14Z)/20:1(11Z)); PC(20:4(5Z,8Z,11Z,14Z)/20:2(11Z,14Z)); PC(20:4(5Z,8Z,11Z,14Z)/20:3(5Z,8Z,11Z)); PC(20:4(5Z,8Z,11Z,14Z)/20:3(8Z,11Z,14Z)); PC(20:4(5Z,8Z,11Z,14Z)/20:4(5Z,8Z,11Z,14Z)); PC(20:4(5Z,8Z,11Z,14Z)/20:4(8Z,11Z,14Z,17Z)); PC(20:4(5Z,8Z,11Z,14Z)/20:5(5Z,8Z,11Z,14Z,17Z)); PC(20:4(5Z,8Z,11Z,14Z)/22:0); PC(20:4(5Z,8Z,11Z,14Z)/22:1(13Z)); PC(20:4(5Z,8Z,11Z,14Z)/22:2(13Z,16Z)); PC(20:4(5Z,8Z,11Z,14Z)/22:4(7Z,10Z,13Z,16Z)); PC(20:4(5Z,8Z,11Z,14Z)/22:5(4Z,7Z,10Z,13Z,16Z)); PC(20:4(5Z,8Z,11Z,14Z)/22:5(7Z,10Z,13Z,16Z,19Z)); PC(20:4(5Z,8Z,11Z,14Z)/22:6(4Z,7Z,10Z,13Z,16Z,19Z)); PC(20:4(5Z,8Z,11Z,14Z)/24:0); PC(20:4(5Z,8Z,11Z,14Z)/24:1(15Z)); PC(20:4(5Z,8Z,11Z,14Z)/P-16:0); PC(20:4(5Z,8Z,11Z,14Z)/P-18:0); PC(20:4(5Z,8Z,11Z,14Z)/P-18:1(11Z)); PC(20:4(5Z,8Z,11Z,14Z)/P-18:1(9Z)); PC(20:4(8Z,11Z,14Z,17Z)/14:0); PC(20:4(8Z,11Z,14Z,17Z)/14:1(9Z)); PC(20:4(8Z,11Z,14Z,17Z)/15:0); PC(20:4(8Z,11Z,14Z,17Z)/16:0); PC(20:4(8Z,11Z,14Z,17Z)/16:1(9Z)); PC(20:4(8Z,11Z,14Z,17Z)/18:0); PC(20:4(8Z,11Z,14Z,17Z)/18:1(11Z)); PC(20:4(8Z,11Z,14Z,17Z)/18:1(9Z)); PC(20:4(8Z,11Z,14Z,17Z)/18:2(9Z,12Z)); PC(20:4(8Z,11Z,14Z,17Z)/18:3(6Z,9Z,12Z)); PC(20:4(8Z,11Z,14Z,17Z)/18:3(9Z,12Z,15Z)); PC(20:4(8Z,11Z,14Z,17Z)/18:4(6Z,9Z,12Z,15Z)); PC(20:4(8Z,11Z,14Z,17Z)/20:0); PC(20:4(8Z,11Z,14Z,17Z)/20:1(11Z)); PC(20:4(8Z,11Z,14Z,17Z)/20:2(11Z,14Z)); PC(20:4(8Z,11Z,14Z,17Z)/20:3(5Z,8Z,11Z)); PC(20:4(8Z,11Z,14Z,17Z)/20:3(8Z,11Z,14Z)); PC(20:4(8Z,11Z,14Z,17Z)/20:4(5Z,8Z,11Z,14Z)); PC(20:4(8Z,11Z,14Z,17Z)/20:4(8Z,11Z,14Z,17Z)); PC(20:4(8Z,11Z,14Z,17Z)/20:5(5Z,8Z,11Z,14Z,17Z)); PC(20:4(8Z,11Z,14Z,17Z)/22:0); PC(20:4(8Z,11Z,14Z,17Z)/22:1(13Z)); PC(20:4(8Z,11Z,14Z,17Z)/22:2(13Z,16Z)); PC(20:4(8Z,11Z,14Z,17Z)/22:4(7Z,10Z,13Z,16Z)); PC(20:4(8Z,11Z,14Z,17Z)/22:5(4Z,7Z,10Z,13Z,16Z)); PC(20:4(8Z,11Z,14Z,17Z)/22:5(7Z,10Z,13Z,16Z,19Z)); PC(20:4(8Z,11Z,14Z,17Z)/22:6(4Z,7Z,10Z,13Z,16Z,19Z)); PC(20:4(8Z,11Z,14Z,17Z)/24:0); PC(20:4(8Z,11Z,14Z,17Z)/24:1(15Z)); PC(20:4(8Z,11Z,14Z,17Z)/P-16:0); PC(20:4(8Z,11Z,14Z,17Z)/P-18:0); PC(20:4(8Z,11Z,14Z,17Z)/P-18:1(11Z)); PC(20:4(8Z,11Z,14Z,17Z)/P-18:1(9Z)); PC(20:5(5Z,8Z,11Z,14Z,17Z)/14:0); PC(20:5(5Z,8Z,11Z,14Z,17Z)/14:1(9Z)); PC(20:5(5Z,8Z,11Z,14Z,17Z)/15:0); PC(20:5(5Z,8Z,11Z,14Z,17Z)/16:0); PC(20:5(5Z,8Z,11Z,14Z,17Z)/16:1(9Z)); PC(20:5(5Z,8Z,11Z,14Z,17Z)/18:0); PC(20:5(5Z,8Z,11Z,14Z,17Z)/18:1(11Z)); PC(20:5(5Z,8Z,11Z,14Z,17Z)/18:1(9Z)); PC(20:5(5Z,8Z,11Z,14Z,17Z)/18:2(9Z,12Z)); PC(20:5(5Z,8Z,11Z,14Z,17Z)/18:3(6Z,9Z,12Z)); PC(20:5(5Z,8Z,11Z,14Z,17Z)/18:3(9Z,12Z,15Z)); PC(20:5(5Z,8Z,11Z,14Z,17Z)/18:4(6Z,9Z,12Z,15Z)); PC(20:5(5Z,8Z,11Z,14Z,17Z)/20:0); PC(20:5(5Z,8Z,11Z,14Z,17Z)/20:1(11Z)); PC(20:5(5Z,8Z,11Z,14Z,17Z)/20:2(11Z,14Z)); PC(20:5(5Z,8Z,11Z,14Z,17Z)/20:3(5Z,8Z,11Z)); PC(20:5(5Z,8Z,11Z,14Z,17Z)/20:3(8Z,11Z,14Z)); PC(20:5(5Z,8Z,11Z,14Z,17Z)/20:4(5Z,8Z,11Z,14Z)); PC(20:5(5Z,8Z,11Z,14Z,17Z)/20:4(8Z,11Z,14Z,17Z)); PC(20:5(5Z,8Z,11Z,14Z,17Z)/20:5(5Z,8Z,11Z,14Z,17Z)); PC(20:5(5Z,8Z,11Z,14Z,17Z)/22:0); PC(20:5(5Z,8Z,11Z,14Z,17Z)/22:1(13Z)); PC(20:5(5Z,8Z,11Z,14Z,17Z)/22:2(13Z,16Z)); PC(20:5(5Z,8Z,11Z,14Z,17Z)/22:4(7Z,10Z,13Z,16Z)); PC(20:5(5Z,8Z,11Z,14Z,17Z)/22:5(4Z,7Z,10Z,13Z,16Z)); PC(20:5(5Z,8Z,11Z,14Z,17Z)/22:5(7Z,10Z,13Z,16Z,19Z)); PC(20:5(5Z,8Z,11Z,14Z,17Z)/22:6(4Z,7Z,10Z,13Z,16Z,19Z)); PC(20:5(5Z,8Z,11Z,14Z,17Z)/24:0); PC(20:5(5Z,8Z,11Z,14Z,17Z)/24:1(15Z)); PC(20:5(5Z,8Z,11Z,14Z,17Z)/P-16:0); PC(20:5(5Z,8Z,11Z,14Z,17Z)/P-18:0); PC(20:5(5Z,8Z,11Z,14Z,17Z)/P-18:1(11Z)); PC(20:5(5Z,8Z,11Z,14Z,17Z)/P-18:1(9Z)); PC(22:0/14:0); PC(22:0/14:1(9Z)); PC(22:0/15:0); PC(22:0/16:0); PC(22:0/16:1(9Z)); PC(22:0/18:0); PC(22:0/18:1(11Z)); PC(22:0/18:1(9Z)); PC(22:0/18:2(9Z,12Z)); PC(22:0/18:3(6Z,9Z,12Z)); PC(22:0/18:3(9Z,12Z,15Z)); PC(22:0/18:4(6Z,9Z,12Z,15Z)); PC(22:0/20:0); PC(22:0/20:1(11Z)); PC(22:0/20:2(11Z,14Z)); PC(22:0/20:3(5Z,8Z,11Z)); PC(22:0/20:3(8Z,11Z,14Z)); PC(22:0/20:4(5Z,8Z,11Z,14Z)); PC(22:0/20:4(8Z,11Z,14Z,17Z)); PC(22:0/20:5(5Z,8Z,11Z,14Z,17Z)); PC(22:0/22:0); PC(22:0/22:1(13Z)); PC(22:0/22:2(13Z,16Z)); PC(22:0/22:4(7Z,10Z,13Z,16Z)); PC(22:0/22:5(4Z,7Z,10Z,13Z,16Z)); PC(22:0/22:5(7Z,10Z,13Z,16Z,19Z)); PC(22:0/22:6(4Z,7Z,10Z,13Z,16Z,19Z)); PC(22:0/24:0); PC(22:0/24:1(15Z)); PC(22:0/P-16:0); PC(22:0/P-18:0); PC(22:0/P-18:1(11Z)); PC(22:0/P-18:1(9Z)); PC(22:1(13Z)/14:0); PC(22:1(13Z)/14:1(9Z)); PC(22:1(13Z)/15:0); PC(22:1(13Z)/16:0); PC(22:1(13Z)/16:1(9Z)); PC(22:1(13Z)/18:0); PC(22:1(13Z)/18:1(9Z)); PC(22:1(13Z)/18:2(9Z,12Z)); PC(22:1(13Z)/18:3(6Z,9Z,12Z)); PC(22:1(13Z)/18:3(9Z,12Z,15Z)); PC(22:1(13Z)/18:4(6Z,9Z,12Z,15Z)); PC(22:1(13Z)/20:0); PC(22:1(13Z)/20:1(11Z)); PC(22:1(13Z)/20:2(11Z,14Z)); PC(22:1(13Z)/20:3(5Z,8Z,11Z)); PC(22:1(13Z)/20:3(8Z,11Z,14Z)); PC(22:1(13Z)/20:4(5Z,8Z,11Z,14Z)); PC(22:1(13Z)/20:4(8Z,11Z,14Z,17Z)); PC(22:1(13Z)/20:5(5Z,8Z,11Z,14Z,17Z)); PC(22:1(13Z)/22:0); PC(22:1(13Z)/22:1(13Z)); PC(22:1(13Z)/22:2(13Z,16Z)); PC(22:1(13Z)/22:4(7Z,10Z,13Z,16Z)); PC(22:1(13Z)/22:5(4Z,7Z,10Z,13Z,16Z)); PC(22:1(13Z)/22:5(7Z,10Z,13Z,16Z,19Z)); PC(22:1(13Z)/22:6(4Z,7Z,10Z,13Z,16Z,19Z)); PC(22:1(13Z)/24:0); PC(22:1(13Z)/24:1(15Z)); PC(22:1(13Z)/P-16:0); PC(22:1(13Z)/P-18:0); PC(22:1(13Z)/P-18:1(11Z)); PC(22:1(13Z)/P-18:1(9Z)); PC(22:2(13Z,16Z)/14:0); PC(22:2(13Z,16Z)/14:1(9Z)); PC(22:2(13Z,16Z)/15:0); PC(22:2(13Z,16Z)/16:0); PC(22:2(13Z,16Z)/16:1(9Z)); PC(22:2(13Z,16Z)/18:0); PC(22:2(13Z,16Z)/18:1(11Z)); PC(22:2(13Z,16Z)/18:1(9Z)); PC(22:2(13Z,16Z)/18:2(9Z,12Z)); PC(22:2(13Z,16Z)/18:3(6Z,9Z,12Z)); PC(22:2(13Z,16Z)/18:3(9Z,12Z,15Z)); PC(22:2(13Z,16Z)/18:4(6Z,9Z,12Z,15Z)); PC(22:2(13Z,16Z)/20:0); PC(22:2(13Z,16Z)/20:1(11Z)); PC(22:2(13Z,16Z)/20:2(11Z,14Z)); PC(22:2(13Z,16Z)/20:3(5Z,8Z,11Z)); PC(22:2(13Z,16Z)/20:3(8Z,11Z,14Z)); PC(22:2(13Z,16Z)/20:4(5Z,8Z,11Z,14Z)); PC(22:2(13Z,16Z)/20:4(8Z,11Z,14Z,17Z)); PC(22:2(13Z,16Z)/20:5(5Z,8Z,11Z,14Z,17Z)); PC(22:2(13Z,16Z)/22:0); PC(22:2(13Z,16Z)/22:1(13Z)); PC(22:2(13Z,16Z)/22:2(13Z,16Z)); PC(22:2(13Z,16Z)/22:4(7Z,10Z,13Z,16Z)); PC(22:2(13Z,16Z)/22:5(4Z,7Z,10Z,13Z,16Z)); PC(22:2(13Z,16Z)/22:5(7Z,10Z,13Z,16Z,19Z)); PC(22:2(13Z,16Z)/22:6(4Z,7Z,10Z,13Z,16Z,19Z)); PC(22:2(13Z,16Z)/24:0); PC(22:2(13Z,16Z)/24:1(15Z)); PC(22:2(13Z,16Z)/P-16:0); PC(22:2(13Z,16Z)/P-18:0); PC(22:2(13Z,16Z)/P-18:1(11Z)); PC(22:2(13Z,16Z)/P-18:1(9Z)); PC(22:4(7Z,10Z,13Z,16Z)/14:0); PC(22:4(7Z,10Z,13Z,16Z)/14:1(9Z)); PC(22:4(7Z,10Z,13Z,16Z)/15:0)

Protein: Phosphatidylcholine transfer protein (gene PCTP, UniProt Q9UKL6, HMDBP07293, locus 17q21-q24); also called PC-TP, START domain-containing protein 2, StAR-related lipid transfer protein 2, StARD2 (part 1 of 10)